AGORA2 Cutibacterium acnes HL053PA1: Beta-alanine metabolism
Organism: Cutibacterium acnes HL053PA1
6 reactions and 8 genes.

reaction | equation | compartment | EC | gene rule | PMID
ABUTD: Aminobutyraldehyde Dehydrogenase | 4-Aminobutanal + H2O + NAD+ -> 4-Aminobutanoate + 2 H+ + NADH | cytosol | 1.2.1.-, 1.2.1.19, 1.2.1.3 | WP_002516030.1 or (HMPREF9564_RS07660 or WP_011183651.1) | -
ABUTR: 4-Aminobutyraldehyde:nad[c]+ oxidoreductase | 4-Aminobutanal + H2O + NADP+ <-> 4-Aminobutanoate + 2 H+ + NADPH | cytosol | 1.2.1.3 | WP_002516030.1 | -
BACOAAL: beta-Alanyl-CoA cmmonia-lyase | beta-Alanyl-CoA <-> H+ + Ammonium + acryloyl-CoA(4-) | cytosol | - | WP_002519413.1 or HMPREF9564_RS00210 | -
BAMPPALDOX: Beta-Aminopropion Aldehyde:NAD+ Oxidoreductase | beta-Aminopropion aldehyde + H2O + NAD+ -> beta-alanine + 2 H+ + NADH | cytosol | - | WP_002516030.1 | -
CEBALAOR: N-(D-1-carboxyethyl)-beta-alanine:NAD+ oxidoreductase(beta-alanine-forming) | beta-Alanopine + H2O + NAD+ <-> beta-alanine + H+ + NADH + Pyruvate | cytosol | - | HMPREF9564_RS05230 | -
NABALAAH: N-Acetyl-beta-alanine amidohydrolase | H2O + N-Acetyl-beta-alanine <-> Acetate + beta-alanine | cytosol | - | HMPREF9564_RS08410 or WP_002516723.1 | -

Genes: WP_002516030.1, HMPREF9564_RS07660, WP_011183651.1, WP_002519413.1, HMPREF9564_RS00210, HMPREF9564_RS05230, HMPREF9564_RS08410, WP_002516723.1